Glutathione metabolism in an organism or community that the file does not name
Subsystem of Rhodobacter_CACIA_14H1_SEED_model (rtsantos3/RiceMM), a genome-scale metabolic model of an organism or community that the file does not name. It holds 5 reactions and 9 genes.
The model file names no subsystems; reactions are grouped by the subsystem or pathway that their identifiers have in BiGG, VMH, KEGG or MetaCyc, so a group may be only a fragment of its pathway.

- H2O + Cys-Gly <-> L-Cysteine + Glycine in the cytosol_0. membrane alanyl aminopeptidase (EC 3.4.11.1, 3.4.11.2, 3.4.11.23), encoded by kb|g.220339.CDS.3661 or kb|g.220339.CDS.2906 or kb|g.220339.CDS.3864 or kb|g.220339.CDS.1424.
- ATP + gamma-Glutamylcysteine + Glycine -> H+ + GSH + Phosphate + ADP in the cytosol_0. gamma-L-Glutamyl-L-cysteine:glycine ligase (ADP-forming) (EC 6.3.2.3), encoded by kb|g.220339.CDS.3048.
- GSH + H2O <-> L-Glutamate + Cys-Gly in the cytosol_0. glutathione hydralase (periplasmic) (EC 2.3.2.2, 3.4.19.13), encoded by kb|g.220339.CDS.981.
- ATP + L-Cysteine + L-Glutamate -> H+ + gamma-Glutamylcysteine + Phosphate + ADP in the cytosol_0. L-Glutamate:L-cysteine gamma-ligase (ADP-forming) (EC 6.3.2.2), encoded by kb|g.220339.CDS.663 or kb|g.220339.CDS.664.
- NADP + 2 GSH <-> H+ + Oxidized glutathione + NADPH in the cytosol_0. glutathione:NADP+ oxidoreductase (EC 1.6.4.2, 1.8.1.7), encoded by kb|g.220339.CDS.3962.